Generated by homology with MetaCyc database (JunGeng/Microbiota-D3): stellatic acid biosynthesis
Organism: Segatella copri DSM 18205
3 reactions and 1 gene.

reaction | equation | compartment | EC | gene rule | PMID
GPPSYN-RXN: geranyl pyrophosphate synthase;dimethylallyltransferase;geranylpyrophosphate synthase;geranyl diphosphate synthase;dimethylallyltranstransferase | dimethylallyl diphosphate + isopentenyl diphosphate -> geranyl diphosphate + diphosphate | system | 2.5.1.1 | LK433_RS12925 | -
FPPSYN-RXN: farnesyl diphosphate synthase;omega,E,E-farnesyl diphosphate synthase;farnesyl pyrophosphate synthase | isopentenyl diphosphate + geranyl diphosphate -> (2E,6E)-farnesyl diphosphate + diphosphate | system | 2.5.1.10 | LK433_RS12925 | -
FARNESYLTRANSTRANSFERASE-RXN: geranylgeranyl pyrophosphate synthase;geranylgeranyl diohosphate synthase;geranylgeranyl diphosphate synthase;omega,E,E,E-geranyl-geranyl diphosphate synthase;farnesyltranstransferase;fusicoccadiene synthase | isopentenyl diphosphate + (2E,6E)-farnesyl diphosphate -> geranylgeranyl diphosphate + diphosphate | system | 2.5.1.29 | LK433_RS12925 | -